One subsystem of PlantCoreMetabolism v1.3.0 (cropsinsilico/tissue-specific-FBA-models), a genome-scale metabolic model of an organism or community that the file does not name: 4 reactions and 14 genes.

reaction | equation | compartment | EC | gene rule | PMID
ASPAMINOTRANS-RXN:Aspartate aminotransferase | L-ASPARTATE + 2-KETOGLUTARATE <-> L-Glutamate + OXALACETIC_ACID | mitochondrion | 2.6.1.1 | Glyma.12G129700 or Glyma.18G019100 or Glyma.05G181000 or Glyma.06G082400 or Glyma.04G080700 or Glyma.03G037700 or Glyma.14G111800 or Glyma.06G275700 or Glyma.17G216000 or Glyma.08G138800 or Glyma.18G177700 or Glyma.11G238200 or Glyma.11G238300 or Glyma.01G131100 | -
ASPAMINOTRANS-RXN:Aspartate aminotransferase | 2-KETOGLUTARATE + L-ASPARTATE <-> L-Glutamate + OXALACETIC_ACID | plastid | 2.6.1.1 | Glyma.12G129700 or Glyma.18G019100 or Glyma.05G181000 or Glyma.06G082400 or Glyma.04G080700 or Glyma.03G037700 or Glyma.14G111800 or Glyma.06G275700 or Glyma.17G216000 or Glyma.08G138800 or Glyma.18G177700 or Glyma.11G238200 or Glyma.11G238300 or Glyma.01G131100 | -
ASPAMINOTRANS-RXN:Aspartate aminotransferase | 2-KETOGLUTARATE + L-ASPARTATE <-> OXALACETIC_ACID + L-Glutamate | peroxisome | 2.6.1.1 | Glyma.12G129700 or Glyma.18G019100 or Glyma.05G181000 or Glyma.06G082400 or Glyma.04G080700 or Glyma.03G037700 or Glyma.14G111800 or Glyma.06G275700 or Glyma.17G216000 or Glyma.08G138800 or Glyma.18G177700 or Glyma.11G238200 or Glyma.11G238300 or Glyma.01G131100 | -
ASPAMINOTRANS-RXN:Aspartate aminotransferase | 2-KETOGLUTARATE + L-ASPARTATE <-> OXALACETIC_ACID + L-Glutamate | cytoplasm | 2.6.1.1 | Glyma.12G129700 or Glyma.18G019100 or Glyma.05G181000 or Glyma.06G082400 or Glyma.04G080700 or Glyma.03G037700 or Glyma.14G111800 or Glyma.06G275700 or Glyma.17G216000 or Glyma.08G138800 or Glyma.18G177700 or Glyma.11G238200 or Glyma.11G238300 or Glyma.01G131100 | -

Genes: Glyma.12G129700, Glyma.18G019100, Glyma.05G181000, Glyma.06G082400, Glyma.04G080700, Glyma.03G037700, Glyma.14G111800, Glyma.06G275700, Glyma.17G216000, Glyma.08G138800, Glyma.18G177700, Glyma.11G238200, Glyma.11G238300, Glyma.01G131100

Subsystem: glutamatedegradationII